One subsystem of Generated from BioCyc Pathway/Genome Database (bernardnguyen/RetSynth), a genome-scale metabolic model of an organism or community that the file does not name: 4 reactions and 2 genes.

1. 4.99.1.7-RXN
   (Z)-phenylacetaldehyde oxime -> phenylacetonitrile + H2O  (CCO-CYTOSOL)
   Genes: (G-11944) or (G-44753)

2. RXN-18098
   phenylacetonitrile + oxygen + NADPH + H+ -> (R)-mandelonitrile + H2O + NADP+  (CCO-CYTOSOL)
   Genes: G-44753

3. UDP-D-glucose:(R)-mandelonitrile beta-D-glucosyltransferase, EC 2.4.1.-
   UDP-alpha-D-glucose + (R)-mandelonitrile -> (R)-prunasin + UDP + H+  (CCO-CYTOSOL)

4. RXN-18094, EC 2.4.1.-
   UDP-alpha-D-glucose + (R)-prunasin -> (R)-amygdalin + UDP + H+  (CCO-CYTOSOL)

Subsystem: prunasin and amygdalin biosynthesis